One subsystem of Model Exported from COBRA Toolbox (emilpaulitz/PCM), a genome-scale metabolic model of an organism or community that the file does not name: 14 reactions and 4 genes.

1. R08990, EC 1.14.13.-
   O2, oxygen + 2 5-Deoxystrigol + 18.1103 prot_Q7XA78 -> 2 Strigol  (chloroplast)
   Genes: At1g03055
   Note: Modified to account for stoichiometry; Mechanism unknown

2. (reversible), EC 1.14.13.-
   2 Strigol + 17.2031 prot_Q7XA78 -> O2, oxygen + 2 5-Deoxystrigol  (chloroplast)
   Genes: At1g03055
   Note: Modified to account for stoichiometry; Mechanism unknown

3. 9-cis-beta-carotene:O2 oxidoreductase (9',10'-cleaving), EC 1.13.11.68
   O2, oxygen + 9-cis-beta-Carotene + 3.75721 prot_Q7XJM2 -> beta-Ionone + 9-cis-10'-Apo-beta-carotenal  (chloroplast)
   Genes: At2g44990

4. 9-cis-beta-carotene:O2 oxidoreductase (9',10'-cleaving) (reversible), EC 1.13.11.68
   beta-Ionone + 9-cis-10'-Apo-beta-carotenal + 2.85794 prot_Q7XJM2 -> O2, oxygen + 9-cis-beta-Carotene  (chloroplast)
   Genes: At2g44990

5. 9-cis-10'-apo-beta-carotenal:O2 oxidoreductase (14,15-cleaving, carlactone-forming), EC 1.13.11.69
   2 O2, oxygen + 9-cis-10'-Apo-beta-carotenal + 1.38154 prot_Q8VY26 -> Carlactone + (2E,4E,6E)-7-Hydroxy-4-methylhepta-2,4,6-trienal  (chloroplast)
   Genes: At4g32810

6. 9-cis-10'-apo-beta-carotenal:O2 oxidoreductase (14,15-cleaving, carlactone-forming) (reversible), EC 1.13.11.69
   Carlactone + (2E,4E,6E)-7-Hydroxy-4-methylhepta-2,4,6-trienal + 2.99764 prot_Q8VY26 -> 2 O2, oxygen + 9-cis-10'-Apo-beta-carotenal  (chloroplast)
   Genes: At4g32810

7. R13560, EC 1.14.-.-
   3 O2, oxygen + 2 Carlactone + 77.3159 prot_B9DFU2 -> 2 H2O, water + 2 (11R)-Carlactonoic acid  (chloroplast)
   Genes: At2g26170
   Note: Modified to account for stoichiometry; Mechanism unknown

8. (reversible), EC 1.14.-.-
   2 H2O, water + 2 (11R)-Carlactonoic acid + 74.5908 prot_B9DFU2 -> 3 O2, oxygen + 2 Carlactone  (chloroplast)
   Genes: At2g26170
   Note: Modified to account for stoichiometry; Mechanism unknown

9. R13563, EC 5.2.1.14
   O2, oxygen + 2 (11R)-Carlactonoic acid + 27.0913 prot_Q7XA78 -> 2 H2O, water + 2 5-Deoxystrigol  (chloroplast)
   Genes: At1g03055
   Note: Modified to account for stoichiometry; Mechanism unknown

10. (reversible), EC 5.2.1.14
   2 H2O, water + 2 5-Deoxystrigol + 18.1103 prot_Q7XA78 -> O2, oxygen + 2 (11R)-Carlactonoic acid  (chloroplast)
   Genes: At1g03055
   Note: Modified to account for stoichiometry; Mechanism unknown

11. beta-carotene 9-cis-all-trans isomerase (reversible), EC 5.2.1.14
   9-cis-beta-Carotene + 136.574 prot_Q7XA78 -> beta-Carotene  (chloroplast)
   Genes: At1g03055

12. beta-carotene 9-cis-all-trans isomerase, EC 5.2.1.14
   beta-Carotene + 136.574 prot_Q7XA78 -> 9-cis-beta-Carotene  (chloroplast)
   Genes: At1g03055

13. Strigol transporter
   Strigol [chloroplast] -> Strigol [cytosol]

Boundary reactions, chloroplast, leaves the system: (2E,4E,6E)-7-Hydroxy-4-methylhepta-2,4,6-trienal.

Genes: At1g03055, At2g44990, At4g32810, At2g26170

Subsystem: Strigol biosynthesis